Organism: Homo sapiens
Category: Metabolic

## Description
A triglyceride (TG, triacylglycerol, TAG, or triacylglyceride) is an ester derived from glycerol and three fatty acids. Triglycerides are the main constituents of body fat in humans and other animals, as well as vegetable fat. They are also present in the blood to enable the bidirectional transference of adipose fat and blood glucose from the liver, and are a major component of human skin oils. (Wikipedia) De novo biosynthesis of triglycerides is also known as the phosphatidic acid pathway, and it is mainly associated with the liver and adipose tissue. All membrane-localized enzymes are coloured dark green in the image. First, dihydroxyacetone phosphate (or glycerone phosphate) from glycolysis is used by the cytosolic enzyme glycerol-3-phosphate dehydrogenase [NAD(+)] to synthesize sn-glycerol 3-phosphate. Second, the mitochondrial outer membrane enzyme glycerol-3-phosphate acyltransferase esterifies an acyl-group to the sn-1 position of sn-glycerol 3-phosphate to form 1-acyl-sn-glycerol 3-phosphate (lysophosphatidic acid or LPA). The next three steps are localized to the endoplasmic reticulum membrane. The enzyme 1-acyl-sn-glycerol-3-phosphate acyltransferase converts LPA into phosphatidic acid (1,2-diacyl-sn-glycerol 3-phosphate) by esterifying an acyl-group to the sn-2 position of the glycerol backbone. Next, magnesium-dependent phosphatidate phosphatase catalyzes the conversion of phosphatidic acid into diacylglycerol. Last, the enzyme diacylglycerol O-acyltransferase synthesizes triacylglycerol from diacylglycerol and a fatty acyl-CoA.

## Proteins
Glycerol-3-phosphate acyltransferase 1, mitochondrial (GPAM, Q9HCL2); Glycerol-3-phosphate dehydrogenase [NAD(+)], cytoplasmic (GPD1, P21695); 1-acyl-sn-glycerol-3-phosphate acyltransferase alpha (AGPAT1, Q99943); Diacylglycerol O-acyltransferase 1 (DGAT1, O75907); Phosphatidate phosphatase LPIN1 (LPIN1, Q14693)

## Metabolites
Coenzyme A; DG(i-22:0/15:0/0:0); Dihydroxyacetone phosphate; Glycerol 3-phosphate; Hydrogen Ion; Isodocosanoyl-CoA; Isoheneicosanoyl-CoA; LPA(i-22:0/0:0); NAD; NADH; PA(i-22:0/15:0); Pentadecanoyl-CoA; Phosphate; TG(i-22:0/15:0/i-21:0); Water

## Reactions
1. NADH + Dihydroxyacetone phosphate + Hydrogen Ion => NAD + Glycerol 3-phosphate; catalyst: Glycerol-3-phosphate dehydrogenase [NAD(+)], cytoplasmic (GPD1)
2. Isodocosanoyl-CoA + Glycerol 3-phosphate => Coenzyme A + LPA(i-22:0/0:0); catalyst: Glycerol-3-phosphate acyltransferase 1, mitochondrial (GPAM)
3. LPA(i-22:0/0:0) + Pentadecanoyl-CoA => Coenzyme A + PA(i-22:0/15:0); catalyst: 1-acyl-sn-glycerol-3-phosphate acyltransferase alpha (AGPAT1)
4. Water + PA(i-22:0/15:0) => DG(i-22:0/15:0/0:0) + Phosphate; catalyst: Phosphatidate phosphatase LPIN1 (LPIN1)
5. DG(i-22:0/15:0/0:0) + Isoheneicosanoyl-CoA => Coenzyme A + TG(i-22:0/15:0/i-21:0); catalyst: Diacylglycerol O-acyltransferase 1 (DGAT1)

## Linked pathways
Glycolysis via Dihydroxyacetone phosphate

## References
PMID 18238778, PMID 21873652, PMID 16214399, PMID 8944226, PMID 24549054, PMID 7772607, PMID 14702039, PMID 17974005

Pathway: De Novo Triacylglycerol Biosynthesis TG(i-22:0/15:0/i-21:0) (SMP0041722, PW042626)